Glycine, serine and threonine metabolism in Salmonella agona (strain SL483)
Subsystem of Path2Models BMID000000140452, a genome-scale metabolic model of Salmonella agona (strain SL483). It holds 32 reactions and 60 genes.
The model assigns no subsystems; reactions are grouped by the KEGG pathway of their KEGG reaction, so a group may be only a fragment of its pathway. Arrows are two-way because the pipeline did not curate directions.

reaction | equation | compartment | EC | gene rule | PMID
MNXR861_i: ATP:L-aspartate 4-phosphotransferase | ATP + L-aspartate(1-) <-> 4-phosphonato-L-aspartic acid(2-) + ADP | intracellular | 2.7.2.4 | SeAg_B0002 or SeAg_B4348 or SeAg_B4477 or MetaCyc_GH9O_1_MONOMER or MetaCyc_GH9O_5072_MONOMER or MetaCyc_GH9O_5187_MONOMER | -
MNXR832_i: L-Aspartate-4-semialdehyde:NADP+ oxidoreductase (phosphorylating) | H(+) + 4-phosphonato-L-aspartic acid(2-) + NADPH <-> L-aspartate 4-semialdehyde + NADP(+) + phosphate | intracellular | 1.2.1.11 | SeAg_B3740 or MetaCyc_GH9O_4384_MONOMER | -
MNXR3044_i: L-Homoserine:NAD+ oxidoreductase | H(+) + NADH(2-) + L-aspartate 4-semialdehyde <-> L-homoserine zwitterion + NAD(+) | intracellular | 1.1.1.3 | SeAg_B0002 or SeAg_B4348 | -
MNXR3047_i: ATP:L-homoserine O-phosphotransferase | H(+) + O-phosphonato-L-homoserine(2-) + ADP <-> ATP + L-homoserine zwitterion | intracellular | 2.7.1.39 | SeAg_B0003 or MetaCyc_GH9O_2_MONOMER | -
MNXR3045_i: L-homoserine:NADP+ oxidoreductase | H(+) + L-aspartate 4-semialdehyde + NADPH <-> L-homoserine zwitterion + NADP(+) | intracellular | 1.1.1.3 | SeAg_B0002 or SeAg_B4348 or MetaCyc_GH9O_1_MONOMER or MetaCyc_GH9O_5072_MONOMER | -
MNXR3016_i: D-Glycerate:NADP+ 2-oxidoreductase | H(+) + 3-hydroxypyruvate + NADPH <-> D-glycerate + NADP(+) | intracellular | 1.1.1.79, 1.1.1.81, 1.1.1.92 | SeAg_B2056 | -
MNXR2756_i: ATP:(R)-glycerate 3-phosphotransferase | H(+) + 3-phospho-D-glycerate + ADP <-> D-glycerate + ATP | intracellular | 2.7.1.31 | SeAg_B0571 or SeAg_B2637 or SeAg_B3100 or MetaCyc_GH9O_3032_MONOMER | -
MNXR2769_i: D-Glycerate:NAD+ 2-oxidoreductase | H(+) + NADH(2-) + 3-hydroxypyruvate <-> D-glycerate + NAD(+) | intracellular | 1.1.1.26, 1.1.1.29, 1.1.1.79, 1.1.1.81 | SeAg_B2056 | -
MNXR2757_i: ATP:(R)-glycerate 2-phosphotransferase | H(+) + 2-phospho-D-glycerate + ADP <-> D-glycerate + ATP | intracellular | 2.7.1.165, 2.7.1.31 | MetaCyc_GH9O_4043_MONOMER | -
MNXR4184_i: 3-Phospho-D-glycerate:NAD+ 2-oxidoreductase | H(+) + NADH(2-) + 3-phospho-hydroxypyruvate <-> 3-phospho-D-glycerate + NAD(+) | intracellular | 1.1.1.95 | SeAg_B3223 or MetaCyc_GH9O_3806_MONOMER | -
MNXR4195_i: 2-Phospho-D-glycerate 2,3-phosphomutase | 3-phospho-D-glycerate <-> 2-phospho-D-glycerate | intracellular | 5.4.2.1, 5.4.2.4 | SeAg_B0808 or SeAg_B3922 or SeAg_B4909 or MetaCyc_GH9O_2747_MONOMER or MetaCyc_GH9O_4590_MONOMER or MetaCyc_GH9O_5752_MONOMER | -
MNXR5057_i: L-threonine:NAD+ oxidoreductase | 2 H(+) + NADH(2-) + L-2-amino-3-oxobutanoate <-> L-threonine zwitterion + NAD(+) | intracellular | 1.1.1.103 | SeAg_B3926 or MetaCyc_GH9O_4594_MONOMER | -
MNXR2572_i: dihydrolipoylprotein:NAD+ oxidoreductase | H(+) + NADH(2-) + lipoylprotein <-> dihydrolipoylprotein + NAD(+) | intracellular | 1.8.1.4 | SeAg_B0176 | -
MNXR55550_i: S-aminomethyldihydrolipoylprotein:(6S)-tetrahydrofolate aminomethyltransferase (ammonia-forming) | NH4(+) + dihydrolipoylprotein + (6R)-5,10-methylenetetrahydrofolate <-> (6S)-5,6,7,8-tetrahydrofolate + S(8)-aminomethyldihydrolipoylprotein | intracellular | 2.1.2.10 | SeAg_B3213 or SeAg_B2710 | -
MNXR55549_i: glycine:lipoylprotein oxidoreductase (decarboxylating and acceptor-aminomethylating) | CO(2) + S(8)-aminomethyldihydrolipoylprotein <-> glycine + lipoylprotein | intracellular | 1.4.4.2 | SeAg_B3210 | -
MNXR5056_i: L-Allothreonine acetaldehyde-lyase | glycine + acetaldehyde <-> L-allothreonine zwitterion | intracellular | 4.1.2.48, 4.1.2.49, 4.1.2.5 | SeAg_B0934 | -
MNXR2619_i: 5,10-Methylenetetrahydrofolate:glycine hydroxymethyltransferase | (6R)-5,10-methylenetetrahydrofolate + H2O + glycine <-> L-serine + (6S)-5,6,7,8-tetrahydrofolate | intracellular | 2.1.2.1 | SeAg_B2710 or SeAg_B3213 or MetaCyc_GH9O_373_MONOMER or MetaCyc_GH9O_2587_MONOMER | -
MNXR4486_i: O-phospho-L-serine phosphohydrolase | H2O + O-phospho-L-serine <-> L-serine + phosphate | intracellular | 3.1.3.2, 3.1.3.26, 3.1.3.3, 3.1.3.8 | SeAg_B4902 or MetaCyc_GH9O_5745_MONOMER | -
MNXR4812_i: L-serine ammonia-lyase | NH4(+) + pyruvate <-> L-serine | intracellular | 4.2.1.13, 4.3.1.15, 4.3.1.17, 4.3.1.19 | SeAg_B1305 or SeAg_B2342 or SeAg_B3114 or SeAg_B3428 or SeAg_B3432 or SeAg_B4130 | -
MNXR58187_i: CDP-diacylglycerol:L-serine 3-phosphatidyltransferase | H(+) + CMP + 3-sn-phosphatidyl-L-serine <-> a CDP-diacylglycerol + L-serine | intracellular | 2.7.8.8 | SeAg_B2762 or MetaCyc_GH9O_322_MONOMER | -
MNXR5139_i: L-serine hydro-lyase [adding 1-C-(indol-3-yl)glycerol 3-phosphate; L-tryptophan and glyceraldehyde-3-phosphate-forming] | H2O + D-glyceraldehyde 3-phosphate + L-tryptophan zwitterion <-> L-serine + (1S,2R)-1-C-(indol-3-yl)glycerol 3-phosphate(2-) | intracellular | 4.2.1.20 | SeAg_B1419 or SeAg_B1420 or MetaCyc_GH9O_1516_MONOMER | -
MNXR5465_i: L-Serine:glyoxylate aminotransferase | L-serine + glyoxylate <-> glycine + 3-hydroxypyruvate | intracellular | 2.6.1.45 | SeAg_B2710 | -
MNXR5055_i: L-threonine acetaldehyde-lyase (glycine-forming) | glycine + acetaldehyde <-> L-threonine zwitterion | intracellular | 4.1.2.48, 4.1.2.5 | SeAg_B0934 or MetaCyc_GH9O_2587_MONOMER | -
MNXR5058_i: L-threonine ammonia-lyase (2-oxobutanoate-forming) | NH4(+) + 2-oxobutanoate <-> L-threonine zwitterion | intracellular | 4.3.1.19 | SeAg_B3432 or SeAg_B4130 or MetaCyc_GH9O_4037_MONOMER or MetaCyc_GH9O_4840_MONOMER | -
MNXR5064_i: O-phospho-L-homoserine phosphate-lyase (adding water;L-threonine-forming) | O-phosphonato-L-homoserine(2-) + H2O <-> L-threonine zwitterion + phosphate | intracellular | 4.2.3.1, 4.2.99.2 | SeAg_B0004 or MetaCyc_GH9O_3_MONOMER | -
MNXR2743_i: Acetyl-CoA:glycine C-acetyltransferase | H(+) + CoA + L-2-amino-3-oxobutanoate <-> acetyl-CoA(4-) + glycine | intracellular | 2.3.1.29, 2.3.1.37 | SeAg_B3927 or MetaCyc_GH9O_4595_MONOMER | -
MNXR1363_i: L-serine hydro-lyase (adding homocysteine; L-cystathionine-forming) | H2O + L-cystathionine dizwitterion <-> homocysteine zwitterion + L-serine | intracellular | 4.2.1.22 | MetaCyc_GH9O_512_MONOMER or MetaCyc_GH9O_524_MONOMER | -
MNXR949_i: Trimethylaminoacetate:L-homosysteine S-methyltransferase | homocysteine zwitterion + betaine <-> N,N-dimethylglycine zwitterion + L-methionine zwitterion | intracellular | 2.1.1.5 | SeAg_B4194 or SeAg_B4435 | -
MNXR32268_i: 3-Phosphoserine:2-oxoglutarate aminotransferase | 2-oxoglutarate + O-phospho-L-serine <-> 3-phospho-hydroxypyruvate + L-glutamate | intracellular | 2.6.1.52 | SeAg_B0982 or MetaCyc_GH9O_2536_MONOMER | -
MNXR1358_i: L-cystathionine cysteine-lyase (deaminating; 2-oxobutanoate-forming) | H2O + L-cystathionine dizwitterion <-> NH4(+) + 2-oxobutanoate + L-cysteine zwitterion | intracellular | 4.4.1.1 | MetaCyc_GH9O_524_MONOMER | -
MNXR4811_i: D-serine ammonia-lyase | NH4(+) + pyruvate <-> D-serine zwitterion | intracellular | 4.3.1.18 | SeAg_B4027 or MetaCyc_GH9O_4720_MONOMER | -
MNXR314_i: aminoacetone:oxygen oxidoreductase(deaminating) | NH4(+) + hydrogen peroxide + methylglyoxal <-> ammonioacetone + H2O + dioxygen | intracellular | 1.4.3.21, 1.4.3.4 | - | -

Genes: SeAg_B0808, SeAg_B3922, SeAg_B4909, MetaCyc_GH9O_2747_MONOMER, MetaCyc_GH9O_4590_MONOMER, MetaCyc_GH9O_5752_MONOMER, SeAg_B0571, SeAg_B2637, SeAg_B3100, MetaCyc_GH9O_3032_MONOMER, SeAg_B3223, MetaCyc_GH9O_3806_MONOMER, SeAg_B0934, SeAg_B0002, SeAg_B4348, SeAg_B4477, MetaCyc_GH9O_1_MONOMER, MetaCyc_GH9O_5072_MONOMER, MetaCyc_GH9O_5187_MONOMER, SeAg_B0982, MetaCyc_GH9O_2536_MONOMER, SeAg_B4902, MetaCyc_GH9O_5745_MONOMER, SeAg_B2710, SeAg_B3213, MetaCyc_GH9O_373_MONOMER, MetaCyc_GH9O_2587_MONOMER, SeAg_B3432, SeAg_B4130, MetaCyc_GH9O_4037_MONOMER, MetaCyc_GH9O_4840_MONOMER, SeAg_B0004, MetaCyc_GH9O_3_MONOMER, SeAg_B3926, MetaCyc_GH9O_4594_MONOMER, SeAg_B3927, MetaCyc_GH9O_4595_MONOMER, SeAg_B3740, MetaCyc_GH9O_4384_MONOMER, SeAg_B1305, SeAg_B2342, SeAg_B3114, SeAg_B3428, SeAg_B0003, MetaCyc_GH9O_2_MONOMER, SeAg_B3210, SeAg_B4027, MetaCyc_GH9O_4720_MONOMER, SeAg_B2056, SeAg_B0176, SeAg_B2762, MetaCyc_GH9O_322_MONOMER, SeAg_B1419, SeAg_B1420, MetaCyc_GH9O_1516_MONOMER, SeAg_B4194, SeAg_B4435, MetaCyc_GH9O_524_MONOMER, MetaCyc_GH9O_4043_MONOMER, MetaCyc_GH9O_512_MONOMER